Fusarium_vanettenii_77-13-4_GCF_000151355.1-O--120.1550486941573 (zoey-rw/soil_microbe_GEMs): Phenylalanine metabolism
Organism: Fusarium vanettenii
3 reactions and 1 gene.
The model file names no subsystems; reactions are grouped by the subsystem or pathway that their identifiers have in BiGG, VMH, KEGG or MetaCyc, so a group may be only a fragment of its pathway.

1. Phenylethylalcohol:NAD+ oxidoreductase (1.1.1.90) (UF00276_C)
   H+ + NADH(2-) + phenylacetaldehyde <=> 2-phenylethanol + NAD(1-)  (cytosol)

2. L-Phenylalanine:2-oxoglutarate aminotransferase (2.6.1.1|2.6.1.5|2.6.1.9|2.6.1.57) (UF01198_C)
   L-glutamate + keto-phenylpyruvate <=> 2-oxoglutarate + L-phenylalanine zwitterion  (cytosol)
   Genes: XP_003050407.1

3. L-phenylalanine:pyruvate aminotransferase (2.6.1.58) (UF01229_C)
   L-phenylalanine zwitterion + pyruvate <=> L-alanine zwitterion + keto-phenylpyruvate  (cytosol)